Arginine and proline metabolism in an organism or community that the file does not name
Subsystem of GCF_964063395.1_Pediococcus_parvulus_F2-sp2-RGJ_protein_gapfilled_noO2_appliedMedium (Shinzen31/content), a genome-scale metabolic model of an organism or community that the file does not name. It holds 6 reactions and 4 genes.
The model file names no subsystems; reactions are grouped by the subsystem or pathway that their identifiers have in BiGG, VMH, KEGG or MetaCyc, so a group may be only a fragment of its pathway.

reaction | equation | compartment | EC | gene rule | PMID
rxn00929_c0: L-Proline:NAD+ 5-oxidoreductase | NAD + L-Proline <=> NADH + 2 H+ + 1-Pyrroline-5-carboxylate | cytosol | 1.5.1.2 | WP_367369557.1 | -
rxn00931_c0: L-Proline:NADP+ 5-oxidoreductase | NADP + L-Proline <=> NADPH + 2 H+ + 1-Pyrroline-5-carboxylate | cytosol | 1.5.1.2 | WP_367369557.1 | -
rxn00179_c0: ATP:L-glutamate 5-phosphotransferase | ATP + L-Glutamate => L-Glutamyl 5-phosphate + ADP | cytosol | 2.7.2.11 | WP_260266997.1 | -
rxn02373_c0: L-glutamate-5-semialdehyde:NADP+ 5-oxidoreductase (phosphorylating) | NADPH + H+ + L-Glutamyl 5-phosphate => NADP + Phosphate + L-Glutamate5-semialdehyde | cytosol | 1.2.1.41 | WP_068807642.1 | -
rxn02374_c0: L-glutamate 5-semialdehyde dehydratase (spontaneous) | L-Glutamate5-semialdehyde => 1-Pyrroline-5-carboxylate + H2O + H+ | cytosol | - | - | -
rxn02090_c0: Creatinine iminohydrolase | Creatinine + H2O + H+ <=> N-Methylhydantoin + NH3 | cytosol | 3.5.4.1, 3.5.4.21 | WP_367369693.1 | -

Genes: WP_367369557.1, WP_260266997.1, WP_068807642.1, WP_367369693.1